eciML1515-bayesian (HanhanXioyoge/ECOMAP): Exchange and demand reactions
Organism: Escherichia coli str. K-12 substr. MG1655
333 reactions.

Boundary reactions, extracellular space, leaves the system: (R)-Propane-1,2-diol; (S)-Propane-1,2-diol; 1,4-alpha-D-glucan; 1,5-Diaminopentane; 2',3'-Cyclic; 2',3'-Cyclic; 2',3'-Cyclic; 2',3'-Cyclic; 2,3-diaminopropionate; Meso-2,6-Diaminoheptanedioate; 2-Dehydro-3-deoxy-D-gluconate; 2 Deoxy D glucose; 3,4-Dihydroxyphenylacetaldehyde; 3 AMP; 3 CMP; Guanosine 3 phosphate; 3-hydroxycinnamic acid; 3-Hydroxypropanoate; 3-(3-hydroxy-phenyl)propionate; 3 UMP; 4-Aminobutanoate; 4-aminobenzoyl-glutamate; 4-Hydroxyphenylacetaldehyde; 5-Dehydro-D-gluconate; 5-Methylthio-D-ribose; L-alanine-D-glutamate-meso-2,6-diaminoheptanedioate-D-alanine; L-alanine-D-glutamate-meso-2,6-diaminoheptanedioate; L-alanine-D-glutamate; L-alanine-L-glutamate; Acetate; Acetoacetate; Acetaldehyde; N-Acetyl-D-galactosamine 1-phosphate; N-Acetyl-D-galactosamine; N-Acetyl-D-glucosamine 1-phosphate; N-Acetyl-D-glucosamine; N-Acetyl-D-mannosamine; N-Acetylmuramate; N-Acetylneuraminate; O-Acetyl-L-serine; Adenine; Adenosine; Adenosylcobalamin; Silver; Agmatine; 2-Oxoglutarate; Beta-Alanine; D-Alanine; L-Alanine; D-Alanyl-D-alanine; D-Allose; Allantoin; AMP; N-Acetyl-D-glucosamine(anhydrous)N-Acetylmuramic acid; L-Arabinose; Arbutin; Aerobactin minus Fe3; Aerobactin; L-Arginine; L-Ascorbate; L-Asparagine; Arsenite; L-Aspartate; Biotin; Butyrate (n-C4:0); Butanesulfonate; Cobinamide; Cob(I)alamin; Cadmium; Cellobiose; Cys Gly; Methane; Choline; N,N'-diacetylchitobiose; Citrate; Chloramphenicol; CMP; Coprogen; Coprogen unloaded (no Fe(III)); D-Carnitine; L-Carnitine; Cesium ion; Cytosine; Cu+; Hydrogen cyanide; Cyanate; D-Cysteine; L-Cysteine; Cytidine; Deoxyadenosine; DAMP; Decanoate (n-C10:0); DCMP; Deoxycytidine; Dodecanoate (n-C12:0); DGMP; Deoxyguanosine; Dihydroxyacetone; 2,3-Dihydroxypropane-1-sulfonate; DIMP; Deoxyinosine; Dimethyl sulfide; Dimethyl sulfoxide; Dopamine; Doxorubicin; DTMP; DUMP; Deoxyuridine; D-Xylonate; (enterobacterial common antigen)x4 core oligosaccharide lipid A; Phosphoethanolamine KDO(2)-lipid (A); Enterochelin; Ethanolamine; Ethanesulfonate; Ethanol; D-Fructose 6-phosphate; Flavin adenine dinucleotide oxidized; Formaldehyde; Fe(III)dicitrate; Ferric 2,3-dihydroxybenzoylserine; Fe(III)hydroxamate; Fe(III)hydoxamate, unloaded; Ferrichrome; Ferrichrome minus; Fe-enterobactin; Generic ferrioxamine-Fe-III; Ferroxamine minus Fe(3); FMN; Formate; D-Fructose; Fructoselysine; D-Fructuronate; L-Fucose; Fumarate; Fusidic acid; D-Glucose 1-phosphate; Sn-Glycero-3-phosphocholine; Sn-Glycero-3-phosphoethanolamine; Glycerophosphoglycerol; Sn-Glycero-3-phospho-1-inositol; Glycerophosphoserine; D-Glucose 6-phosphate; Alpha-D-Galactose 1-phosphate; Beta D-Galactose; D-Galactose; D-Galactarate; D-Galactonate; L-Galactonate; Galactitol; D-Galacturonate.

Boundary reactions, extracellular space, leaves the system: D-Glucosamine 6-phosphate; D-Glucosamine; Gamma-butyrobetaine; GDP; D-Gluconate; D-Glucarate; D-Glucuronate 1-phosphate; D-Glucuronate; L-Glutamine; L-Glutamate; Glycine; D-Glyceraldehyde; Glycine betaine; Glycerol 2-phosphate; Glycerol 3-phosphate; (R)-Glycerate; Glycerol; Glycolate; GMP; Guanosine; Oxidized glutathione; Reduced glutathione; GTP; Guanine; Hydrogen; Hydrogen peroxide; Hydrogen sulfide; Hepta-acylated core oligosaccharide lipid A (E. coli); Hepta-acylated KDO(2)-lipid (A); Hexadecanoate (n-C16:0); Hexadecenoate (n-C16:1); Mercury charged 2; L-Histidine; L-Homoserine; Hexanoate (n-C6:0); Hypoxanthine; L-Idonate; L-Isoleucine; IMP; Indole; Myo-Inositol; Inosine; Isethionic acid; D-Lactate; L-Lactate; Lactose; L-Leucine; Lipoate; L-Lysine; L-Lyxose; D-Malate; L-Malate; Maltose; Maltohexaose; Maltopentaose; Maltotriose; Maltotetraose; D-Mannose 6-phosphate; D-Mannose; 2(alpha-D-Mannosyl)-D-glycerate; Melibiose; Methanol; Methylphosphonic acid; D-Methionine; L-Methionine; 1-O-methyl-Beta-D-glucuronate; L-methionine-R-sulfoxide; L-Methionine Sulfoxide; Minocycline; Myo-Inositol hexakisphosphate; S-Methyl-L-methionine; D-Mannitol; Methanesulfonate; (2R,4S)-2-methyl-2,3,3,4-tetrahydroxytetrahydrofuran; Nitrous oxide; Nicotinate; NMN; Nitrite; Nitrate; Nitric oxide; Novobiocin; Superoxide anion; Octadecanoate (n-C18:0); Octadecenoate (n-C18:1); Octanoate (n-C8:0); Ornithine; Orotate; Phenylacetaldehyde; Phenethylamine; L-Phenylalanine; Protoheme; (R)-Pantothenate; Propionate (n-C3:0); Propanal; Phenylpropanoate; Phosphonate; L-Proline; L-Prolinylglycine; Psicoselysine; O-Phospho-L-serine; Putrescine; Pyridoxamine; Pyridoxal; Pyridoxine; Pyruvate; Quinate; Alpha-D-Ribose 5-phosphate; Rifampin; D-Ribose; L-Rhamnose; D-Sorbitol; D-Serine; L-Serine; Shikimate; Sulfur dioxide; Sulfite; Spermidine; Sulphoquinovose; Succinate; Sucrose; Sulfoacetate; D-tartrate; L-tartrate; Taurine; Thiocyanate; Thiamin; L-Threonine; L-Threonine O-3-phosphate; Thymine; Thymidine; Trimethylamine; Trimethylamine N-oxide; Trehalose; L-Tryptophan; Thiosulfate; Tetradecanoate (n-C14:0); Tetradecenoate (n-C14:1); Tetracycline; Tyramine; L-Tyrosine; Phosphotyrosine; UDP-N-acetyl-D-glucosamine; UDP-N-acetyl-D-galactosamine; UDPglucose; UDPgalactose; UDP-D-glucuronate; UMP; Uracil; Urate; Urea.

Boundary reactions, extracellular space, leaves the system: Uridine; L-Valine; Xanthine; Xanthosine 5'-phosphate; Xanthosine; D-Xylose; L-Xylulose.

Boundary reactions, extracellular space, both ways: Calcium; Chloride; CO2; Co2+; Copper; Fe2+; Iron (Fe3+); D-Glucose; H2O; H+; Potassium; Magnesium; Manganese; Molybdate; Sodium; Ammonium; Nickel; O2; Phosphate; Selenate; Selenite; Sulfate; Tungstate; Zinc.

Boundary reactions, cytosol, leaves the system: Biomass: total.

Boundary reactions, cytosol, enters the system: prot_pool.